One subsystem of ecModel_batch (Yeast-Species-GEMs, ec_yHMPu5000034710_Kluyveromyces_dobzhanskii_GEM), a genome-scale metabolic model of an organism that the file does not name: 16 reactions and 1 gene.

reaction | equation | compartment | EC | gene rule | PMID
PI 4,5-P2 phospholipase C (1-16:0, 2-16:1), cytoplasm (No1) | H2O + 1-phosphatidyl-1D-myo-inositol 4,5-bisphosphate (1-16:0, 2-16:1) + 3.2023e-07 prot_A0A0A8L594 => H+ + diglyceride (1-16:0, 2-16:1) + 1D-myo-inositol 1,4,5-trisphosphate | cytoplasm | - | PLC1 | -
PI 4,5-P2 phospholipase C (1-16:1, 2-16:1), cytoplasm (No1) | H2O + 1-phosphatidyl-1D-myo-inositol 4,5-bisphosphate (1-16:1, 2-16:1) + 3.2023e-07 prot_A0A0A8L594 => H+ + 1D-myo-inositol 1,4,5-trisphosphate + diglyceride (1-16:1, 2-16:1) | cytoplasm | - | PLC1 | -
PI 4,5-P2 phospholipase C (1-18:0, 2-16:1), cytoplasm (No1) | H2O + 1-phosphatidyl-1D-myo-inositol 4,5-bisphosphate (1-18:0, 2-16:1) + 3.2023e-07 prot_A0A0A8L594 => H+ + 1D-myo-inositol 1,4,5-trisphosphate + diglyceride (1-18:0, 2-16:1) | cytoplasm | - | PLC1 | -
PI 4,5-P2 phospholipase C (1-18:1, 2-16:1), cytoplasm (No1) | H2O + 1-phosphatidyl-1D-myo-inositol 4,5-bisphosphate (1-18:1, 2-16:1) + 3.2023e-07 prot_A0A0A8L594 => H+ + 1D-myo-inositol 1,4,5-trisphosphate + diglyceride (1-18:1, 2-16:1) | cytoplasm | - | PLC1 | -
PI 4,5-P2 phospholipase C (1-16:0, 2-18:1), cytoplasm (No1) | H2O + 1-phosphatidyl-1D-myo-inositol 4,5-bisphosphate (1-16:0, 2-18:1) + 3.2023e-07 prot_A0A0A8L594 => H+ + 1D-myo-inositol 1,4,5-trisphosphate + diglyceride (1-16:0, 2-18:1) | cytoplasm | - | PLC1 | -
PI 4,5-P2 phospholipase C (1-16:1, 2-18:1), cytoplasm (No1) | H2O + 1-phosphatidyl-1D-myo-inositol 4,5-bisphosphate (1-16:1, 2-18:1) + 3.2023e-07 prot_A0A0A8L594 => H+ + 1D-myo-inositol 1,4,5-trisphosphate + diglyceride (1-16:1, 2-18:1) | cytoplasm | - | PLC1 | -
PI 4,5-P2 phospholipase C (1-18:0, 2-18:1), cytoplasm (No1) | H2O + 1-phosphatidyl-1D-myo-inositol 4,5-bisphosphate (1-18:0, 2-18:1) + 3.2023e-07 prot_A0A0A8L594 => H+ + 1D-myo-inositol 1,4,5-trisphosphate + diglyceride (1-18:0, 2-18:1) | cytoplasm | - | PLC1 | -
PI 4,5-P2 phospholipase C (1-18:1, 2-18:1), cytoplasm (No1) | H2O + 1-phosphatidyl-1D-myo-inositol 4,5-bisphosphate (1-18:1, 2-18:1) + 3.2023e-07 prot_A0A0A8L594 => H+ + 1D-myo-inositol 1,4,5-trisphosphate + diglyceride (1-18:1, 2-18:1) | cytoplasm | - | PLC1 | -
PI 4,5-P2 phospholipase C (1-16:0, 2-16:1), nucleus (No1) | H2O [nucleus] + 1-phosphatidyl-1D-myo-inositol 4,5-bisphosphate (1-16:0, 2-16:1) [nucleus] + 3.2023e-07 prot_A0A0A8L594 [cytoplasm] => 1D-myo-inositol 1,4,5-trisphosphate [nucleus] + H+ [nucleus] + diglyceride (1-16:0, 2-16:1) [nucleus] | several | - | PLC1 | -
PI 4,5-P2 phospholipase C (1-16:1, 2-16:1), nucleus (No1) | H2O [nucleus] + 1-phosphatidyl-1D-myo-inositol 4,5-bisphosphate (1-16:1, 2-16:1) [nucleus] + 3.2023e-07 prot_A0A0A8L594 [cytoplasm] => 1D-myo-inositol 1,4,5-trisphosphate [nucleus] + H+ [nucleus] + diglyceride (1-16:1, 2-16:1) [nucleus] | several | - | PLC1 | -
PI 4,5-P2 phospholipase C (1-18:0, 2-16:1), nucleus (No1) | H2O [nucleus] + 1-phosphatidyl-1D-myo-inositol 4,5-bisphosphate (1-18:0, 2-16:1) [nucleus] + 3.2023e-07 prot_A0A0A8L594 [cytoplasm] => 1D-myo-inositol 1,4,5-trisphosphate [nucleus] + H+ [nucleus] + diglyceride (1-18:0, 2-16:1) [nucleus] | several | - | PLC1 | -
PI 4,5-P2 phospholipase C (1-18:1, 2-16:1), nucleus (No1) | H2O [nucleus] + 1-phosphatidyl-1D-myo-inositol 4,5-bisphosphate (1-18:1, 2-16:1) [nucleus] + 3.2023e-07 prot_A0A0A8L594 [cytoplasm] => 1D-myo-inositol 1,4,5-trisphosphate [nucleus] + H+ [nucleus] + diglyceride (1-18:1, 2-16:1) [nucleus] | several | - | PLC1 | -
PI 4,5-P2 phospholipase C (1-16:0, 2-18:1), nucleus (No1) | H2O [nucleus] + 1-phosphatidyl-1D-myo-inositol 4,5-bisphosphate (1-16:0, 2-18:1) [nucleus] + 3.2023e-07 prot_A0A0A8L594 [cytoplasm] => 1D-myo-inositol 1,4,5-trisphosphate [nucleus] + H+ [nucleus] + diglyceride (1-16:0, 2-18:1) [nucleus] | several | - | PLC1 | -
PI 4,5-P2 phospholipase C (1-16:1, 2-18:1), nucleus (No1) | H2O [nucleus] + 1-phosphatidyl-1D-myo-inositol 4,5-bisphosphate (1-16:1, 2-18:1) [nucleus] + 3.2023e-07 prot_A0A0A8L594 [cytoplasm] => 1D-myo-inositol 1,4,5-trisphosphate [nucleus] + H+ [nucleus] + diglyceride (1-16:1, 2-18:1) [nucleus] | several | - | PLC1 | -
PI 4,5-P2 phospholipase C (1-18:0, 2-18:1), nucleus (No1) | H2O [nucleus] + 1-phosphatidyl-1D-myo-inositol 4,5-bisphosphate (1-18:0, 2-18:1) [nucleus] + 3.2023e-07 prot_A0A0A8L594 [cytoplasm] => 1D-myo-inositol 1,4,5-trisphosphate [nucleus] + H+ [nucleus] + diglyceride (1-18:0, 2-18:1) [nucleus] | several | - | PLC1 | -
PI 4,5-P2 phospholipase C (1-18:1, 2-18:1), nucleus (No1) | H2O [nucleus] + 1-phosphatidyl-1D-myo-inositol 4,5-bisphosphate (1-18:1, 2-18:1) [nucleus] + 3.2023e-07 prot_A0A0A8L594 [cytoplasm] => 1D-myo-inositol 1,4,5-trisphosphate [nucleus] + H+ [nucleus] + diglyceride (1-18:1, 2-18:1) [nucleus] | several | - | PLC1 | -

Subsystem: AGE-RAGE signaling pathway in diabetic complications